tRNA metabolism in an organism or community that the file does not name
Subsystem of tarmodel_spmobe4 (hongzhonglu/AlphaGEM), a genome-scale metabolic model of an organism or community that the file does not name. It holds 39 reactions and 38 genes.

- ATP + L-arginine + tRNA(Arg) → AMP + Arg-tRNA(Arg) + diphosphate in the mitochondrion. arginyl-tRNA synthetase (EC 6.1.1.19), encoded by O74781.
- ATP + L-asparagine + tRNA(Asn) → AMP + Asn-tRNA(Asn) + diphosphate in the cytosol. Asparaginyl-tRNA synthetase (EC 6.1.1.22), encoded by O94567 or O74407 or Q9UUE6. PMID 9605503.
- ATP + L-asparagine + tRNA(Asn) → AMP + Asn-tRNA(Asn) + diphosphate in the mitochondrion. asparaginyl-tRNA synthetase, miotchondrial (EC 6.1.1.22), encoded by Q9P6I0 or O94242 or O74407 or O74858. PMID 9605503.
- ATP + L-aspartate + tRNA(Asp) → AMP + Asp-tRNA(Asp) + diphosphate in the cytosol. Aspartyl-tRNA synthetase (EC 6.1.1.12), encoded by O74407 or Q9UUE6. PMID 3902099.
- ATP + L-aspartate + tRNA(Asp) → AMP + Asp-tRNA(Asp) + diphosphate in the mitochondrion. Aspartyl-tRNA synthetase (EC 6.1.1.12), encoded by Q9P6I0 or O94242 or O74407 or O74858. PMID 2668951.
- ATP + L-cysteine + tRNA(Cys) → AMP + Cys-tRNA(Cys) + diphosphate in the cytosol. cysteinyl-tRNA synthetase (EC 6.1.1.16), encoded by Q09860. PMID 9523015.
- ATP + L-glutamine + tRNA(Gln) → AMP + diphosphate + Gln-tRNA(Gln) in the cytosol. glutaminyl-tRNA synthetase (EC 6.1.1.18), encoded by Q9Y7Y8. PMID 2991203.
- ATP + L-glutamate + tRNA(Glu) → AMP + diphosphate + Glu-tRNA(Glu) in the cytosol. glutamyl-tRNA synthetase (EC 6.1.1.17), encoded by Q9Y7Y8 or O13775.
- ATP + L-histidine + tRNA(His) → AMP + diphosphate + His-tRNA(His) in the cytosol. histidyl-tRNA synthetase (EC 6.1.1.21), encoded by O43011 or Q10179 or O13969 or O74765. PMID 1459448.
- ATP + L-histidine + tRNA(His) → AMP + diphosphate + His-tRNA(His) in the mitochondrion. histidyl-tRNA synthetase (EC 6.1.1.21), encoded by O43011 or Q10179 or O13969 or O74765. PMID 1459448.
- ATP + L-isoleucine + tRNA(Ile) → AMP + diphosphate + Ile-tRNA(Ile) in the cytosol. isoleucyl-tRNA synthetase (EC 6.1.1.5), encoded by O14160 or O13651. PMID 7619074.
- ATP + L-isoleucine + tRNA(Ile) → AMP + diphosphate + Ile-tRNA(Ile) in the mitochondrion. isoleucyl-tRNA synthetase (EC 6.1.1.5), encoded by O75005 or Q9USL3. PMID 7607232.
- ATP + L-leucine + tRNA(Leu) → AMP + diphosphate + Leu-tRNA(Leu) in the cytosol. leucyl-tRNA synthetase (EC 6.1.1.4), encoded by Q10490. PMID 9742237.
- ATP + L-leucine + tRNA(Leu) → AMP + diphosphate + Leu-tRNA(Leu) in the mitochondrion. leucyl-tRNA synthetase (EC 6.1.1.4), encoded by O14000 or Q09828. PMID 1990003.
- ATP + L-lysine + tRNA(Lys) → AMP + diphosphate + Lys-tRNA(Lys) in the cytosol. lysyl-tRNA synthetase (EC 6.1.1.6), encoded by O74407 or Q9UUE6. PMID 2903861.
- ATP + L-lysine + tRNA(Lys) → AMP + diphosphate + Lys-tRNA(Lys) in the mitochondrion. lysyl-tRNA synthetase (EC 6.1.1.6), encoded by O74407 or O74858. PMID 2016746.
- ATP + L-methionine + tRNA(Met) → AMP + diphosphate + Met-tRNA(Met) in the cytosol. methionyl-tRNA synthetase (EC 6.1.1.10), encoded by Q9UUF2. PMID 6304034.
- ATP + L-methionine + tRNA(Met) → AMP + diphosphate + Met-tRNA(Met) in the mitochondrion. methionyl-tRNA synthetase (EC 6.1.1.10), encoded by O14000. PMID 2645139.
- 10-formyl-THF + Met-tRNA(Met) → fMet-tRNA(fMet) + H+ + THF in the mitochondrion. methionyl-tRNA formyltransferase (EC 2.1.2.9), encoded by Q9UTG6. alternative MetaNetX ID MNXR124973 (PR #220)
- ATP + L-phenylalanine + tRNA(Phe) → AMP + diphosphate + Phe-tRNA(Phe) in the cytosol. phenylalanyl-tRNA synthetase (EC 6.1.1.20), encoded by O42870 and O42849. PMID 3049607.
- ATP + L-phenylalanine + tRNA(Phe) → AMP + diphosphate + Phe-tRNA(Phe) in the mitochondrion. phenylalanyl-tRNA synthetase (EC 6.1.1.20), encoded by O74952. PMID 3029120.
- ATP + L-proline + tRNA(Pro) → AMP + diphosphate + Pro-tRNA(Pro) in the cytosol. prolyl-tRNA synthetase (EC 6.1.1.15), encoded by O60155. model.S(601,719) curated (PR #222)
- ATP + L-serine + tRNA(Ser) → AMP + diphosphate + Ser-tRNA(Ser) in the cytosol. seryl-tRNA synthetase (EC 6.1.1.11), encoded by O14018 or Q9UTB2. PMID 3031581.
- ATP + L-threonine + tRNA(Thr) → AMP + diphosphate + Thr-tRNA(Thr) in the cytosol. threonyl-tRNA synthetase (EC 6.1.1.3), encoded by P87144. PMID 2995918.
- ATP + L-threonine + tRNA(Thr) → AMP + diphosphate + Thr-tRNA(Thr) in the mitochondrion. threonyl-tRNA synthetase (EC 6.1.1.3), encoded by Q10179 or O43011 or O13969 or O74765. PMID 2999113.
- ATP + L-tryptophan + tRNA(Trp) → AMP + diphosphate + Trp-tRNA(Trp) in the cytosol. tryptophanyl-tRNA synthetase (EC 6.1.1.2), encoded by Q09692. PMID 9046085.
- ATP + L-tryptophan + tRNA(Trp) → AMP + diphosphate + Trp-tRNA(Trp) in the mitochondrion. tryptophanyl-tRNA synthetase (EC 6.1.1.2), encoded by O42875. PMID 2999114.
- ATP + L-tyrosine + tRNA(Tyr) → AMP + diphosphate + Tyr-tRNA(Tyr) in the mitochondrion. tyrosyl-tRNA synthetase (EC 6.1.1.1), encoded by O74890. PMID 3315228.
- ATP + L-valine + tRNA(Val) → AMP + diphosphate + Val-tRNA(Val) in the cytosol. valyl-tRNA synthetase (EC 6.1.1.9), encoded by O75005. PMID 3294828.
- ATP + L-valine + tRNA(Val) → AMP + diphosphate + Val-tRNA(Val) in the mitochondrion. valyl-tRNA synthetase (EC 6.1.1.9), encoded by O75005. PMID 3294828.
- ATP + H2O + L-glutamyl-tRNA(Gln) + L-glutamine → ADP + H+ + L-glutamate + phosphate + Gln-tRNA(Gln) in the mitochondrion. Glutamyl-tRNA(Gln) amidotransferase subunit B, mitochondrial (Glu-AdT subunit B) (EC 6.3.5.-) (Cytochrome c oxidase assembly factor PET112), encoded by Q9UT77. added after new annotation (PR #142) | model.S(606,3523) curated (PR #222)
- ATP + L-glutamate + tRNA(Glu) → AMP + diphosphate + Glu-tRNA(Glu) in the mitochondrion. glutamyl-tRNA synthetase (EC 6.1.1.17), encoded by Q9HDX9. PMID 7607232.
- ATP + L-proline + tRNA(Pro) → AMP + diphosphate + Pro-tRNA(Pro) in the mitochondrion. L-proline:tRNA(Pro) ligase (AMP-forming) (EC 6.1.1.15), encoded by O13969 or O74765. added after new annotation (PR #142)
- H2O + Glycyl-tRNA(Ala) ⇌ H+ + L-glycine + tRNA(Ala) in the cytosol. D-aminoacyl-tRNA deacylase (DTD) (EC 3.1.1.96) (D-tyrosyl-tRNA(Tyr) deacylase) (Gly-tRNA(Ala) deacylase) (EC 3.1.1.-), encoded by O14274. added after new annotation (PR #142) | model.S(601,3584) curated (PR #222)
- ATP + L-glycine + tRNA(Gly) → AMP + diphosphate + Gly-tRNA(Gly) in the cytosol. glycyl-tRNA synthetase (EC 6.1.1.14), encoded by Q10179 or O43011 or O13969 or O74765. PMID 10874035.
- H2O + D-tyrosyl-tRNA(Tyr) ⇌ H+ + tRNA(Tyr) + D-tyrosine in the cytosol. D-aminoacyl-tRNA deacylase (DTD) (EC 3.1.1.96) (D-tyrosyl-tRNA(Tyr) deacylase) (Gly-tRNA(Ala) deacylase) (EC 3.1.1.-), encoded by O14274. added after new annotation (PR #142)
- ATP + L-tyrosine + tRNA(Tyr) → AMP + diphosphate + Tyr-tRNA(Tyr) in the cytosol. tyrosyl-tRNA synthetase (EC 6.1.1.1), encoded by O14055. PMID 8509419.
- ATP + L-arginine + tRNA(Arg) → AMP + Arg-tRNA(Arg) + diphosphate in the cytosol. arginyl-tRNA synthetase (EC 6.1.1.19), encoded by O74781.
- Arg-tRNA(Arg) + generic protein ⇌ H+ + tRNA(Arg) + L-Arginyl-protein in the cytosol. L-arginyl-tRNA(Arg):protein arginyltransferase (EC 2.3.2.8), encoded by O14133. added after new annotation (PR #142)